HOT1A3_DRAM_genome_annotated_KO_2023_05_03_10_00_30_nogap_model_SEED_model (wosnat/HOT1A3-model): Tryptophan metabolism
Organism: an organism or community that the file does not name
8 reactions and 9 genes.
The model file names no subsystems; reactions are grouped by the subsystem or pathway that their identifiers have in BiGG, VMH, KEGG or MetaCyc, so a group may be only a fragment of its pathway.

1. 3-Hydroxy-L-kynurenine hydrolase (rxn01930_c0), EC 3.7.1.3
   H2O + 3-Hydroxy-L-kynurenine → L-Alanine + H+ + 3-Hydroxyanthranilate  (cytosol_0)
   Genes: ACZ81_RS08290

2. Formylkynurenine hydrolase (rxn02767_c0), EC 3.7.1.3
   H2O + N-Formylkynurenine ⇌ L-Alanine + H+ + Formylanthranilate  (cytosol_0)
   Genes: ACZ81_RS08290

3. L-Kynurenine hydrolase (rxn00728_c0), EC 3.7.1.3
   H2O + L-Kynurenine ⇌ L-Alanine + H+ + Anthranilate  (cytosol_0)
   Genes: ACZ81_RS08290

4. Hydorogen-peroxide:hydrogen-peroxide oxidoreductase (rxn11962_c0), EC 1.11.1.21, 1.11.1.6
   4 O2 + 2 3-Hydroxyanthranilate → 2 H2O2 + 2 H+ + 2 O2- + Cinnavalininate  (cytosol_0)
   Genes: ACZ81_RS16920 or ACZ81_RS02015 or ACZ81_RS16130 or ACZ81_RS11995

5. 2 oxoadipate dehydrogenase complex (rxn01418_c0), EC 1.2.4.2, 1.8.1.4, 2.3.1.61
   NAD + CoA + H+ + 2-Oxoadipate ⇌ NADH + CO2 + Glutaryl-CoA  (cytosol_0)
   Genes: ACZ81_RS09800 or ACZ81_RS14645

6. rxn02989 (rxn02989_c0)
   2-Amino-3-carboxymuconate semialdehyde → H2O + Quinolinate  (cytosol_0)
   Genes: unknown gene

7. Indole-3-acetamide amidohydrolase (rxn02222_c0), EC 3.5.1.4
   H2O + Indole-3-acetamide → NH3 + Indoleacetate  (cytosol_0)
   Genes: ACZ81_RS19175

8. L-tryptophan:oxygen 2,3-oxidoreductase (decyclizing) (rxn00478_c0), EC 1.13.11.11, 1.13.11.52
   O2 + L-Tryptophan → N-Formylkynurenine  (cytosol_0)
   Genes: ACZ81_RS05520